Benzoxazinoid biosynthesis in Serratia symbiotica str. 'Cinara cedri'
Subsystem of Path2Models BMID000000141640, a genome-scale metabolic model of Serratia symbiotica str. 'Cinara cedri'. It holds 1 reaction and 1 gene.
The model assigns no subsystems; reactions are grouped by the KEGG pathway of their KEGG reaction, so a group may be only a fragment of its pathway. Arrows are two-way because the pipeline did not curate directions.

reaction | equation | compartment | EC | gene rule | PMID
(1S,2R)-1-C-(indol-3-yl)glycerol 3-phosphate D-glyceraldehyde-3-phosphate-lyase | indole + D-glyceraldehyde 3-phosphate <-> (1S,2R)-1-C-(indol-3-yl)glycerol 3-phosphate(2-) | intracellular | 4.1.2.8, 4.2.1.20 | SCc_380 | -